Cardiolipin Biosynthesis CL(i-14:0/19:0/21:0/i-21:0) (SMP0245680, PW247436)

Organism: Homo sapiens
Category: Metabolite Pathway / Metabolic

Description
Cardiolipin (CL) is an important component of the inner mitochondrial membrane where it constitutes about 20% of the total lipid composition. It is essential for the optimal function of numerous enzymes that are involved in mitochondrial energy metabolism (Wikipedia). Cardiolipin biosynthesis occurs mainly in the mitochondria, but there also exists an alternative synthesis route for CDP-diacylglycerol that takes place in the endoplasmic reticulum. This second route may supplement this pathway. All membrane-localized enzymes are coloured dark green in the image. First, dihydroxyacetone phosphate (or glycerone phosphate) from glycolysis is used by the cytosolic enzyme glycerol-3-phosphate dehydrogenase [NAD(+)] to synthesize sn-glycerol 3-phosphate. Second, the mitochondrial outer membrane enzyme glycerol-3-phosphate acyltransferase esterifies an acyl-group to the sn-1 position of sn-glycerol 3-phosphate to form 1-acyl-sn-glycerol 3-phosphate (lysophosphatidic acid or LPA). Third, the enzyme 1-acyl-sn-glycerol-3-phosphate acyltransferase converts LPA into phosphatidic acid (PA or 1,2-diacyl-sn-glycerol 3-phosphate) by esterifying an acyl-group to the sn-2 position of the glycerol backbone. PA is then transferred to the inner mitochondrial membrane to continue cardiolipin synthesis. Fourth, magnesium-dependent phosphatidate cytidylyltransferase catalyzes the conversion of PA into CDP-diacylglycerol. Fifth, CDP-diacylglycerol--glycerol-3-phosphate 3-phosphatidyltransferase synthesizes phosphatidylglycerophosphate (PGP). Sixth, phosphatidylglycerophosphatase and protein-tyrosine phosphatase dephosphorylates PGP to form phosphatidylglycerol (PG). Last, cardiolipin synthase catalyzes the synthesis of cardiolipin by transferring a phosphatidyl group from a second CDP-diacylglycerol to PG. It requires a divalent metal cation cofactor.

Reactions among these elements
1. Dihydroxyacetone phosphate + NADH => Glycerol 3-phosphate + NAD; enzyme: Glycerol-3-phosphate dehydrogenase [NAD(+)], cytoplasmic (GPD1)
2. Isotetradecanoyl-CoA + Glycerol 3-phosphate => Coenzyme A + LysoPA(i-14:0/0:0); enzyme: Glycerol-3-phosphate acyltransferase (GPAM)

Proteins
Glycerol-3-phosphate dehydrogenase [NAD(+)], cytoplasmic (GPD1, P21695); 1-Acyl-sn-glycerol-3-phosphate acyltransferase epsilon (AGPAT5, Q9NUQ2); Phosphatidate cytidylyltransferase 2 (CDS2, O95674); CDP-diacylglycerol--glycerol-3-phosphate 3-phosphatidyltransferase, mitochondrial (PGS1, Q32NB8); Phosphatidylglycerophosphatase and protein-tyrosine phosphatase 1 (PTPMT1, Q8WUK0); Cardiolipin synthase (CRLS1, Q9UJA2); Glycerol-3-phosphate acyltransferase

Genes in the diagram
GPAM

Metabolites
Coenzyme A; Cytidine monophosphate; Cytidine triphosphate; Dihydroxyacetone phosphate; Glycerol 3-phosphate; Hydrogen Ion; Isotetradecanoyl-CoA; LysoPA(i-14:0/0:0); NAD; NADH; Nonadecanoyl-CoA; PG(16:0/16:0); Phosphate; Pyrophosphate; Water

References
PMID 16678169, PMID 21173190, PMID 22409430, PMID 16460752, PMID 24549054, PMID 7772607, PMID 14702039, PMID 17974005